SRR9220450.asm1 (Gibbons-Lab/2021_microbiome_course_data): Folate biosynthesis
Organism: an organism or community that the file does not name
5 reactions and 5 genes.
The model file names no subsystems; reactions are grouped by the subsystem or pathway that their identifiers have in BiGG, VMH, KEGG or MetaCyc, so a group may be only a fragment of its pathway.

1. Dihydrofolate:NAD+ oxidoreductase (DHFOR), EC 1.5.1.3
   Folate + H+ + NADH → 7,8-Dihydrofolate + NAD+  (cytosol)
   Genes: k141_118_344 or k141_98_149

2. Dihydroneopterin aldolase (DHNPA_1)
   Dihydroneopterin → 2 Amino 4 hydroxy 6 hydroxymethyl 7 8 dihydropteridine + Glycolaldehyde  (cytosol)
   Genes: k141_118_68 or k141_98_59

3. Dihydropteroate synthase (DHPS)
   2 Amino 4 hydroxy 6 hydroxymethyl 7 8 dihydropteridine + 4-Aminobenzoate → Dihydropteroate + H2O  (cytosol)
   Genes: k141_110_91

4. 5,6,7,8-Tetrahydrofolate:NAD+ oxidoreductase (THFOR1), EC 1.5.1.3
   Folate + 2 H+ + 2 NADH → 2 NAD+ + 5,6,7,8-Tetrahydrofolate  (cytosol)
   Genes: k141_118_344 or k141_98_149

5. 5,6,7,8-Tetrahydrofolate:NADP+ oxidoreductase (THFOR2), EC 1.5.1.3
   Folate + 2 H+ + 2 NADPH → 2 NADP+ + 5,6,7,8-Tetrahydrofolate  (cytosol)
   Genes: k141_118_344 or k141_98_149

Genes: k141_118_344, k141_98_149, k141_118_68, k141_98_59, k141_110_91